Ecoli_core_model (mpgerstl/tEFMA), a genome-scale metabolic model of Escherichia coli str. K-12 substr. MG1655: subsystems with one or two reactions

1. ammonia reversible transport
   Ammonium [extracellular] <-> Ammonium [cytoplasm]
   Genes: amtB [b0451] (can also be spontaneous)
2. phosphate reversible transport via proton symport
   H [extracellular] + Phosphate [extracellular] <-> H [cytoplasm] + Phosphate [cytoplasm]
   Genes: pitB [b2987] or pitA [b3493]
Subsystem: Inorganic Ion Transport and Metabolism

1. nucleoside diphosphate kinase ATPGDP, EC 2.7.4.6
   ATP + GDP <-> ADP + GTP  (cytoplasm)
   Genes: ndk [b2518]
Subsystem: Nucleotide Salvage Pathway

1. sulfate transport via ABC system, EC 3.6.3.25
   ATP [cytoplasm] + H2O [cytoplasm] + Sulfate [extracellular] -> ADP [cytoplasm] + H [cytoplasm] + Phosphate [cytoplasm] + Sulfate [cytoplasm]
   Genes: (cysA [b2422] and cysU [b2424] and cysW [b2423] and cysZ [b2413] and sbp [b3917]) or (cysA [b2422] and cysP [b2425] and cysU [b2424] and cysW [b2423])
Subsystem: Transport  Extracellular

1. HCO3 equilibration reaction, EC 4.2.1.1
   CO2 + H2O <-> H + Bicarbonate  (cytoplasm)
   Genes: cynT [b0339] or can [b0126]
Subsystem: Unassigned